One subsystem of Path2Models BMID000000140547, a genome-scale metabolic model of Prosthecochloris aestuarii (strain DSM 271 / SK 413): 3 reactions and 3 genes.
The model assigns no subsystems; reactions are grouped by the KEGG pathway of their KEGG reaction, so a group may be only a fragment of its pathway. Arrows are two-way because the pipeline did not curate directions.

reaction | equation | compartment | EC | gene rule | PMID
2,5-dioxopentanoate:NADP+ 5-oxidoreductase | H2O + NADP(+) + 2,5-dioxopentanoate ⇌ 2 H(+) + 2-oxoglutarate + NADPH | intracellular | 1.2.1.-, 1.2.1.26, 1.2.1.3 | Paes_1918 | -
UDP-glucose:NAD+ 6-oxidoreductase | H2O + UDP-D-glucose(2-) + 2 NAD(+) ⇌ 3 H(+) + 2 NADH(2-) + UDP-alpha-D-glucuronate(3-) | intracellular | 1.1.1.22 | Paes_1003 or MetaCyc_GHUT_1038_MONOMER | -
D-Glucuronolactone:NAD+ oxidoreductase | 3 H(+) + NADH(2-) + D-glucarate ⇌ D-glucurono-6,3-lactone + 2 H2O + NAD(+) | intracellular | 1.2.1.3 | Paes_1918 | -

Subsystem: Ascorbate and aldarate metabolism